Organism: Bos taurus
Category: Metabolite Pathway / Metabolic
Propagated by homology from SMP0025274

Reactions among these elements:
1. Dihydroxyacetone phosphate + NADH => Glycerol 3-phosphate + NAD; catalyst: Glycerol-3-phosphate dehydrogenase [NAD(+)], cytoplasmic (GPD1)
2. Adrenoyl-CoA + Glycerol 3-phosphate => Coenzyme A + LysoPA(22:4(7Z,10Z,13Z,16Z)/0:0); catalyst: Glycerol-3-phosphate acyltransferase (GNPAT)
3. LysoPA(22:4(7Z,10Z,13Z,16Z)/0:0) + Tetracosanoyl-CoA   => Coenzyme A + PA(22:4(7Z,10Z,13Z,16Z)/24:0); catalyst: 1-Acyl-sn-glycerol-3-phosphate acyltransferase (AGPAT1)
4. PA(22:4(7Z,10Z,13Z,16Z)/24:0) + Water => DG(22:4(7Z,10Z,13Z,16Z)/24:0/0:0) + Phosphate; catalyst: Phosphatidate phosphatase
5. DG(22:4(7Z,10Z,13Z,16Z)/24:0/0:0) + Docosahexaenoyl-CoA => TG(22:4(7Z,10Z,13Z,16Z)/24:0/22:6(4Z,7Z,10Z,13Z,16Z,19Z)) + Coenzyme A; catalyst: Diacylglycerol O-acyltransferase

Proteins:
Glycerol-3-phosphate dehydrogenase [NAD(+)], cytoplasmic (GPD1, Q5EA88)

Metabolites:
Adrenoyl-CoA; Coenzyme A; DG(22:4(7Z,10Z,13Z,16Z)/24:0/0:0); Dihydroxyacetone phosphate; Docosahexaenoyl-CoA; Glycerol 3-phosphate; Hydrogen Ion; LysoPA(22:4(7Z,10Z,13Z,16Z)/0:0); NAD; NADH; PA(22:4(7Z,10Z,13Z,16Z)/24:0); Phosphate; Tetracosanoyl-CoA  ; TG(22:4(7Z,10Z,13Z,16Z)/24:0/22:6(4Z,7Z,10Z,13Z,16Z,19Z)); Water

Description:
A triglyceride (TG, triacylglycerol, TAG, or triacylglyceride) is an ester derived from glycerol and three fatty acids. Triglycerides are the main constituents of body fat in humans and other animals, as well as vegetable fat. They are also present in the blood to enable the bidirectional transference of adipose fat and blood glucose from the liver, and are a major component of human skin oils. (Wikipedia) De novo biosynthesis of triglycerides is also known as the phosphatidic acid pathway, and it is mainly associated with the liver and adipose tissue. All membrane-localized enzymes are coloured dark green in the image. First, dihydroxyacetone phosphate (or glycerone phosphate) from glycolysis is used by the cytosolic enzyme glycerol-3-phosphate dehydrogenase [NAD(+)] to synthesize sn-glycerol 3-phosphate. Second, the mitochondrial outer membrane enzyme glycerol-3-phosphate acyltransferase esterifies an acyl-group to the sn-1 position of sn-glycerol 3-phosphate to form 1-acyl-sn-glycerol 3-phosphate (lysophosphatidic acid or LPA). The next three steps are localized to the endoplasmic reticulum membrane. The enzyme 1-acyl-sn-glycerol-3-phosphate acyltransferase converts LPA into phosphatidic acid (1,2-diacyl-sn-glycerol 3-phosphate) by esterifying an acyl-group to the sn-2 position of the glycerol backbone. Next, magnesium-dependent phosphatidate phosphatase catalyzes the conversion of phosphatidic acid into diacylglycerol. Last, the enzyme diacylglycerol O-acyltransferase synthesizes triacylglycerol from diacylglycerol and a fatty acyl-CoA.

References:
PMID 16305752, PMID 16276094, PMID 11860120, PMID 19393038, PMID 11827942, PMID 12077321

Pathway: De Novo Triacylglycerol Biosynthesis TG(22:4(7Z,10Z,13Z,16Z)/24:0/22:6(4Z,7Z,10Z,13Z,16Z,19Z)) (SMP0157513)